sucrose degradation IV (sucrose phosphorylase) in an organism or community that the file does not name
Subsystem of bsubtilis (hollowjellyfish0405/GEM-Analysis-gapseq-AlphaGEM-Zebrafish), a genome-scale metabolic model of an organism or community that the file does not name. It holds 12 reactions and 4 genes.

- ATP + D-Fructose -> H+ + ADP + D-fructose-6-phosphate in the cytosol. ATP:D-fructose 6-phosphotransferase (EC 2.7.1.4), encoded by sp_O05510_O05510.
- D-glucose-6-phosphate <-> D-fructose-6-phosphate in the cytosol. D-glucose-6-phosphate aldose-ketose-isomerase (EC 5.3.1.9), encoded by sp_P80860_P80860.
- beta-D-Glucose 6-phosphate <-> D-fructose-6-phosphate in the cytosol. beta-D-Glucose 6-phosphate ketol-isomerase (EC 5.3.1.9), encoded by sp_P80860_P80860.
- Glucose-1-phosphate <-> D-glucose-6-phosphate in the cytosol. alpha-D-Glucose 1-phosphate 1,6-phosphomutase (EC 5.4.2.2, 2.7.5.1), encoded by sp_P18159_P18159.
- D-glucose-6-phosphate <-> beta-D-Glucose 6-phosphate in the cytosol. alpha-D-Glucose 6-phosphate ketol-isomerase (EC 5.3.1.9), encoded by sp_P80860_P80860.
- Glucose-1-phosphate <-> beta-D-Glucose 6-phosphate in the cytosol. alpha-D-glucose 1,6-phosphomutase (EC 5.4.2.2, 2.7.5.1), encoded by sp_P18159_P18159.
- Ribose 1-phosphate <-> ribose-5-phosphate in the cytosol. D-Ribose 1,5-phosphomutase (EC 5.4.2.7, 2.7.5.6), encoded by sp_P18159_P18159 or sp_P46353_P46353.
- alpha-D-Hexose 1-phosphate <-> alpha-D-Hexose 6-phosphate in the cytosol. alpha-D-Hexose 1-phosphate 1,6-phosphomutase (EC 5.4.2.2, 2.7.5.1), encoded by sp_P18159_P18159.
- ATP + D-Fructose -> H+ + ADP + 6-O-phosphonato-beta-D-fructofuranose in the cytosol. ATP:D-fructose 6-phosphotransferase (EC 2.7.1.4), encoded by sp_O05510_O05510.
- 6-O-phosphonato-alpha-D-glucopyranose <-> 6-O-phosphonato-beta-D-fructofuranose in the cytosol. alpha-D-Glucose 6-phosphate ketol-isomerase (EC 5.3.1.9), encoded by sp_P80860_P80860.
- Ribose 1-phosphate <-> alpha-D-Ribose 5-phosphate in the cytosol. D-Ribose 1,5-phosphomutase (EC 5.4.2.7, 2.7.5.6), encoded by sp_P18159_P18159 or sp_P46353_P46353.
- ATP + FRUCTOSE -> H+ + ADP + 6-O-phosphonato-beta-D-fructofuranose in the cytosol. ATP:D-fructose 6-phosphotransferase (EC 2.7.1.4), encoded by sp_O05510_O05510.

Genes: sp_O05510_O05510, sp_P80860_P80860, sp_P18159_P18159, sp_P46353_P46353